blankName (saracardoso/Metabolic_Models): Formation and hydrolysis of cholesterol esters
Organism: Homo sapiens
173 reactions and 4 genes.

reaction | equation | compartment | EC | gene rule | PMID
MAR03538 | cholesterol-ester-laur + H2O => cholesterol + H+ + lauric acid | lysosome | 3.1.1.13 | LIPA or CEL | -
MAR03539 | cholesterol-ester-tridec + H2O => cholesterol + H+ + tridecylic acid | lysosome | 3.1.1.13 | LIPA or CEL | -
MAR03540 | cholesterol-ester-myrist + H2O => cholesterol + H+ + myristic acid | lysosome | 3.1.1.13 | LIPA or CEL | -
MAR03541 | cholesterol-ester-9-tetrade + H2O => (9E)-tetradecenoic acid + cholesterol + H+ | lysosome | 3.1.1.13 | LIPA or CEL | -
MAR03542 | cholesterol-ester-7-tetrade + H2O => (7Z)-tetradecenoic acid + cholesterol + H+ | lysosome | 3.1.1.13 | LIPA or CEL | -
MAR03543 | cholesterol-ester-5-tetra + H2O => cholesterol + H+ + physeteric acid | lysosome | 3.1.1.13 | LIPA or CEL | -
MAR03544 | cholesterol-ester-penta + H2O => cholesterol + H+ + pentadecylic acid | lysosome | 3.1.1.13 | LIPA or CEL | -
MAR03545 | cholesterol-ester-palm + H2O => cholesterol + H+ + palmitate | lysosome | 3.1.1.13 | LIPA or CEL | 11230747, 8112342
MAR03546 | cholesterol-ester-7-hexa + H2O => 7-palmitoleic acid + cholesterol + H+ | lysosome | 3.1.1.13 | LIPA or CEL | -
MAR03547 | cholesterol-ester-palmn + H2O => cholesterol + H+ + palmitolate | lysosome | 3.1.1.13 | LIPA or CEL | -
MAR03548 | cholesterol-ester-hepta + H2O => cholesterol + H+ + margaric acid | lysosome | 3.1.1.13 | LIPA or CEL | -
MAR03549 | cholesterol-ester-10-hepta + H2O => (10Z)-heptadecenoic acid + cholesterol + H+ | lysosome | 3.1.1.13 | LIPA or CEL | -
MAR03550 | cholesterol-ester-9-heptade + H2O => 9-heptadecylenic acid + cholesterol + H+ | lysosome | 3.1.1.13 | LIPA or CEL | -
MAR03551 | cholesterol-ester-stea + H2O => cholesterol + H+ + stearate | lysosome | 3.1.1.13 | LIPA or CEL | 11230747, 8112342
MAR03552 | cholesterol-ester-ol + H2O => cholesterol + H+ + oleate | lysosome | 3.1.1.13 | LIPA or CEL | 11230747, 8112342
MAR03553 | cholesterol-ester-13-octade + H2O => (13Z)-octadecenoic acid + cholesterol + H+ | lysosome | 3.1.1.13 | LIPA or CEL | -
MAR03554 | cholesterol-ester-cis-vac + H2O => cholesterol + cis-vaccenic acid + H+ | lysosome | 3.1.1.13 | LIPA or CEL | -
MAR03555 | cholesterol-ester-9-octa + H2O => cholesterol + elaidate + H+ | lysosome | 3.1.1.13 | LIPA or CEL | -
MAR03556 | cholesterol-ester-7-octade + H2O => (7Z)-octadecenoic acid + cholesterol + H+ | lysosome | 3.1.1.13 | LIPA or CEL | -
MAR03557 | cholesterol-ester-6,9-octa + H2O => (6Z,9Z)-octadecadienoic acid + cholesterol + H+ | lysosome | 3.1.1.13 | LIPA or CEL | -
MAR03558 | cholesterol-ester-nanode + H2O => cholesterol + H+ + nonadecylic acid | lysosome | 3.1.1.13 | LIPA or CEL | -
MAR03559 | cholesterol-ester-eico + H2O => cholesterol + eicosanoate + H+ | lysosome | 3.1.1.13 | LIPA or CEL | -
MAR03560 | cholesterol-ester-13-eicose + H2O => (13Z)-eicosenoic acid + cholesterol + H+ | lysosome | 3.1.1.13 | LIPA or CEL | -
MAR03561 | cholesterol-ester-11-eico + H2O => cholesterol + cis-gondoic acid + H+ | lysosome | 3.1.1.13 | LIPA or CEL | -
MAR03562 | cholesterol-ester-9-eicose + H2O => 9-eicosenoic acid + cholesterol + H+ | lysosome | 3.1.1.13 | LIPA or CEL | -
MAR03563 | cholesterol-ester-8,11-eico + H2O => 8,11-eicosadienoic acid + cholesterol + H+ | lysosome | 3.1.1.13 | LIPA or CEL | -
MAR03564 | cholesterol-ester-5,8,11-eico + H2O => cholesterol + H+ + mead acid | lysosome | 3.1.1.13 | LIPA or CEL | -
MAR03565 | cholesterol-ester-heneico + H2O => cholesterol + H+ + henicosanoic acid | lysosome | 3.1.1.13 | LIPA or CEL | -
MAR03566 | cholesterol-ester-docosa + H2O => behenic acid + cholesterol + H+ | lysosome | 3.1.1.13 | LIPA or CEL | -
MAR03567 | cholesterol-ester-13-docose + H2O => cholesterol + cis-erucic acid + H+ | lysosome | 3.1.1.13 | LIPA or CEL | -
MAR03568 | cholesterol-ester-11-docose + H2O => cholesterol + cis-cetoleic acid + H+ | lysosome | 3.1.1.13 | LIPA or CEL | -
MAR03569 | cholesterol-ester-trico + H2O => cholesterol + H+ + tricosanoic acid | lysosome | 3.1.1.13 | LIPA or CEL | -
MAR03570 | cholesterol-ester-tetraco + H2O => cholesterol + H+ + lignocerate | lysosome | 3.1.1.13 | LIPA or CEL | -
MAR03571 | cholesterol-ester-15-tetra + H2O => cholesterol + H+ + nervonic acid | lysosome | 3.1.1.13 | LIPA or CEL | -
MAR03572 | cholesterol-ester-hexacosa + H2O => cerotic acid + cholesterol + H+ | lysosome | 3.1.1.13 | LIPA or CEL | -
MAR03573 | cholesterol-ester-hexecose + H2O => cholesterol + H+ + ximenic acid | lysosome | 3.1.1.13 | LIPA or CEL | -
MAR03574 | cholesterol-ester-linolen + H2O => cholesterol + H+ + linolenate | lysosome | 3.1.1.13 | LIPA or CEL | -
MAR03575 | cholesterol-ester-6,9,12,15-octa + H2O => cholesterol + H+ + stearidonic acid | lysosome | 3.1.1.13 | LIPA or CEL | -
MAR03576 | cholesterol-ester-8,11,14,17-eico + H2O => cholesterol + H+ + omega-3-arachidonic acid | lysosome | 3.1.1.13 | LIPA or CEL | -
MAR03577 | cholesterol-ester-5,8,11,14,17-eico + H2O => cholesterol + EPA + H+ | lysosome | 3.1.1.13 | LIPA or CEL | -
MAR03578 | cholesterol-ester-7,10,13,16,19-docosa + H2O => cholesterol + DPA + H+ | lysosome | 3.1.1.13 | LIPA or CEL | -
MAR03579 | cholesterol-ester-9,12,15,18,21-tetra + H2O => (9Z,12Z,15Z,18Z,21Z)-TPA + cholesterol + H+ | lysosome | 3.1.1.13 | LIPA or CEL | -
MAR03580 | cholesterol-ester-6,9,12,15,18,21-tetra + H2O => (6Z,9Z,12Z,15Z,18Z,21Z)-THA + cholesterol + H+ | lysosome | 3.1.1.13 | LIPA or CEL | -
MAR03581 | cholesterol-ester-4,7,10,13,16,19-doco + H2O => cholesterol + DHA + H+ | lysosome | 3.1.1.13 | LIPA or CEL | -
MAR03582 | cholesterol-ester-11,14,17-eico + H2O => (11Z,14Z,17Z)-eicosatrienoic acid + cholesterol + H+ | lysosome | 3.1.1.13 | LIPA or CEL | -
MAR03583 | cholesterol-ester-13,16,19-doco + H2O => 13,16,19-docosatrienoic acid + cholesterol + H+ | lysosome | 3.1.1.13 | LIPA or CEL | -
MAR03584 | cholesterol-ester-10,13,16,19-docosa + H2O => 10,13,16,19-docosatetraenoic acid + cholesterol + H+ | lysosome | 3.1.1.13 | LIPA or CEL | -
MAR03585 | cholesterol-ester-12,15,18,21-tetracosa + H2O => 12,15,18,21-tetracosatetraenoic acid + cholesterol + H+ | lysosome | 3.1.1.13 | LIPA or CEL | -
MAR03586 | cholesterol-ester-lin + H2O => cholesterol + H+ + linoleate | lysosome | 3.1.1.13 | LIPA or CEL | 11230747, 8112342
MAR03587 | cholesterol-ester-gamma-lin + H2O => cholesterol + gamma-linolenate + H+ | lysosome | 3.1.1.13 | LIPA or CEL | -
MAR03588 | cholesterol-ester-dihomo-gamma + H2O => cholesterol + dihomo-gamma-linolenate + H+ | lysosome | 3.1.1.13 | LIPA or CEL | -
MAR03589 | cholesterol-ester-arach + H2O => arachidonate + cholesterol + H+ | lysosome | 3.1.1.13 | LIPA or CEL | 11230747, 8112342
MAR03590 | cholesterol-ester-7,10,13,16-docosa + H2O => adrenic acid + cholesterol + H+ | lysosome | 3.1.1.13 | LIPA or CEL | -
MAR03591 | cholesterol-ester-9,12,15,18-tetraco + H2O => (9Z,12Z,15Z,18Z)-TTA + cholesterol + H+ | lysosome | 3.1.1.13 | LIPA or CEL | -
MAR03592 | cholesterol-ester-6,9,12,15,18-tetraco + H2O => (6Z,9Z,12Z,15Z,18Z)-TPA + cholesterol + H+ | lysosome | 3.1.1.13 | LIPA or CEL | -
MAR03593 | cholesterol-ester-4,7,10,13,16-docosa + H2O => (4Z,7Z,10Z,13Z,16Z)-DPA + cholesterol + H+ | lysosome | 3.1.1.13 | LIPA or CEL | -
MAR03594 | cholesterol-ester-11,14-eicosa + H2O => (11Z,14Z)-eicosadienoic acid + cholesterol + H+ | lysosome | 3.1.1.13 | LIPA or CEL | -
MAR03595 | cholesterol-ester-13,16-docosa + H2O => (13Z,16Z)-docosadienoic acid + cholesterol + H+ | lysosome | 3.1.1.13 | LIPA or CEL | -
MAR03596 | cholesterol-ester-10,13,16-docosa + H2O => 10,13,16-docosatriynoic acid + cholesterol + H+ | lysosome | 3.1.1.13 | LIPA or CEL | -
MAR03625 | cholesterol + lauroyl-CoA => cholesterol-ester-laur + CoA | endoplasmic reticulum | 2.3.1.26 | SOAT1 or SOAT2 | -
MAR03684 | cholesterol-ester-laur + H2O => cholesterol + H+ + lauric acid | endoplasmic reticulum | 3.1.1.13 | LIPA or CEL | - Closed in the default model.
MAR03626 | cholesterol + tridecanoyl-CoA => cholesterol-ester-tridec + CoA | endoplasmic reticulum | 2.3.1.26 | SOAT1 or SOAT2 | -
MAR03685 | cholesterol-ester-tridec + H2O => cholesterol + H+ + tridecylic acid | endoplasmic reticulum | 3.1.1.13 | LIPA or CEL | - Closed in the default model.
MAR03627 | cholesterol + myristoyl-CoA => cholesterol-ester-myrist + CoA | endoplasmic reticulum | 2.3.1.26 | SOAT1 or SOAT2 | -
MAR03686 | cholesterol-ester-myrist + H2O => cholesterol + H+ + myristic acid | endoplasmic reticulum | 3.1.1.13 | LIPA or CEL | - Closed in the default model.
MAR03628 | (9E)-tetradecenoyl-CoA + cholesterol => cholesterol-ester-9-tetrade + CoA | endoplasmic reticulum | 2.3.1.26 | SOAT1 or SOAT2 | -
MAR03687 | cholesterol-ester-9-tetrade + H2O => (9E)-tetradecenoic acid + cholesterol + H+ | endoplasmic reticulum | 3.1.1.13 | LIPA or CEL | - Closed in the default model.
MAR03629 | (7Z)-tetradecenoyl-CoA + cholesterol => cholesterol-ester-7-tetrade + CoA | endoplasmic reticulum | 2.3.1.26 | SOAT1 or SOAT2 | -
MAR03688 | cholesterol-ester-7-tetrade + H2O => (7Z)-tetradecenoic acid + cholesterol + H+ | endoplasmic reticulum | 3.1.1.13 | LIPA or CEL | - Closed in the default model.
MAR03630 | 5-tetradecenoyl-CoA + cholesterol => cholesterol-ester-5-tetra + CoA | endoplasmic reticulum | 2.3.1.26 | SOAT1 or SOAT2 | -
MAR03689 | cholesterol-ester-5-tetra + H2O => cholesterol + H+ + physeteric acid | endoplasmic reticulum | 3.1.1.13 | LIPA or CEL | - Closed in the default model.
MAR03631 | cholesterol + pentadecanoyl-CoA => cholesterol-ester-penta + CoA | endoplasmic reticulum | 2.3.1.26 | SOAT1 or SOAT2 | -
MAR03690 | cholesterol-ester-penta + H2O => cholesterol + H+ + pentadecylic acid | endoplasmic reticulum | 3.1.1.13 | LIPA or CEL | - Closed in the default model.
MAR03632 | cholesterol + palmitoyl-CoA => cholesterol-ester-palm + CoA | endoplasmic reticulum | 2.3.1.26 | SOAT1 or SOAT2 | 2760547, 7822296, 9242919
MAR03691 | cholesterol-ester-palm + H2O => cholesterol + H+ + palmitate | endoplasmic reticulum | 3.1.1.13 | LIPA or CEL | 11230747, 8112342 Closed in the default model.
MAR03633 | 7-hexadecenoyl-CoA + cholesterol => cholesterol-ester-7-hexa + CoA | endoplasmic reticulum | 2.3.1.26 | SOAT1 or SOAT2 | -
MAR03692 | cholesterol-ester-7-hexa + H2O => 7-palmitoleic acid + cholesterol + H+ | endoplasmic reticulum | 3.1.1.13 | LIPA or CEL | - Closed in the default model.
MAR03634 | cholesterol + palmitoleoyl-CoA => cholesterol-ester-palmn + CoA | endoplasmic reticulum | 2.3.1.26 | SOAT1 or SOAT2 | 2760547, 7822296, 9242919
MAR03693 | cholesterol-ester-palmn + H2O => cholesterol + H+ + palmitolate | endoplasmic reticulum | 3.1.1.13 | LIPA or CEL | 11230747, 8112342 Closed in the default model.
MAR03635 | cholesterol + heptadecanoyl-CoA => cholesterol-ester-hepta + CoA | endoplasmic reticulum | 2.3.1.26 | SOAT1 or SOAT2 | -
MAR03694 | cholesterol-ester-hepta + H2O => cholesterol + H+ + margaric acid | endoplasmic reticulum | 3.1.1.13 | LIPA or CEL | - Closed in the default model.
MAR03636 | (10Z)-heptadecenoyl-CoA + cholesterol => cholesterol-ester-10-hepta + CoA | endoplasmic reticulum | 2.3.1.26 | SOAT1 or SOAT2 | -
MAR03695 | cholesterol-ester-10-hepta + H2O => (10Z)-heptadecenoic acid + cholesterol + H+ | endoplasmic reticulum | 3.1.1.13 | LIPA or CEL | - Closed in the default model.
MAR03637 | 9-heptadecenoyl-CoA + cholesterol => cholesterol-ester-9-heptade + CoA | endoplasmic reticulum | 2.3.1.26 | SOAT1 or SOAT2 | -
MAR03696 | cholesterol-ester-9-heptade + H2O => 9-heptadecylenic acid + cholesterol + H+ | endoplasmic reticulum | 3.1.1.13 | LIPA or CEL | - Closed in the default model.
MAR03638 | cholesterol + stearoyl-CoA => cholesterol-ester-stea + CoA | endoplasmic reticulum | 2.3.1.26 | SOAT1 or SOAT2 | 2760547, 7822296, 9242919
MAR03697 | cholesterol-ester-stea + H2O => cholesterol + H+ + stearate | endoplasmic reticulum | 3.1.1.13 | LIPA or CEL | 11230747, 8112342 Closed in the default model.
MAR03639 | (13Z)-octadecenoyl-CoA + cholesterol => cholesterol-ester-13-octade + CoA | endoplasmic reticulum | 2.3.1.26 | SOAT1 or SOAT2 | -
MAR03698 | cholesterol-ester-13-octade + H2O => (13Z)-octadecenoic acid + cholesterol + H+ | endoplasmic reticulum | 3.1.1.13 | LIPA or CEL | - Closed in the default model.
MAR03640 | cholesterol + cis-vaccenoyl-CoA => cholesterol-ester-cis-vac + CoA | endoplasmic reticulum | 2.3.1.26 | SOAT1 or SOAT2 | -
MAR03699 | cholesterol-ester-cis-vac + H2O => cholesterol + cis-vaccenic acid + H+ | endoplasmic reticulum | 3.1.1.13 | LIPA or CEL | - Closed in the default model.
MAR03641 | cholesterol + oleoyl-CoA => cholesterol-ester-ol + CoA | endoplasmic reticulum | 2.3.1.26 | SOAT1 or SOAT2 | 2760547, 7822296, 9242919
MAR03700 | cholesterol-ester-ol + H2O => cholesterol + H+ + oleate | endoplasmic reticulum | 3.1.1.13 | LIPA or CEL | 11230747, 8112342 Closed in the default model.
MAR03642 | (9E)-octadecenoyl-CoA + cholesterol => cholesterol-ester-9-octa + CoA | endoplasmic reticulum | 2.3.1.26 | SOAT1 or SOAT2 | -
MAR03701 | cholesterol-ester-9-octa + H2O => cholesterol + elaidate + H+ | endoplasmic reticulum | 3.1.1.13 | LIPA or CEL | - Closed in the default model.
MAR03643 | (7Z)-octadecenoyl-CoA + cholesterol => cholesterol-ester-7-octade + CoA | endoplasmic reticulum | 2.3.1.26 | SOAT1 or SOAT2 | -
MAR03644 | (6Z,9Z)-octadecadienoyl-CoA + cholesterol => cholesterol-ester-6,9-octa + CoA | endoplasmic reticulum | 2.3.1.26 | SOAT1 or SOAT2 | -
MAR03703 | cholesterol-ester-6,9-octa + H2O => (6Z,9Z)-octadecadienoic acid + cholesterol + H+ | endoplasmic reticulum | 3.1.1.13 | LIPA or CEL | - Closed in the default model.
MAR03645 | cholesterol + nonadecanoyl-CoA => cholesterol-ester-nanode + CoA | endoplasmic reticulum | 2.3.1.26 | SOAT1 or SOAT2 | -
MAR03704 | cholesterol-ester-nanode + H2O => cholesterol + H+ + nonadecylic acid | endoplasmic reticulum | 3.1.1.13 | LIPA or CEL | - Closed in the default model.
MAR03646 | cholesterol + eicosanoyl-CoA => cholesterol-ester-eico + CoA | endoplasmic reticulum | 2.3.1.26 | SOAT1 or SOAT2 | -
MAR03705 | cholesterol-ester-eico + H2O => cholesterol + eicosanoate + H+ | endoplasmic reticulum | 3.1.1.13 | LIPA or CEL | - Closed in the default model.
MAR03647 | (13Z)-eicosenoyl-CoA + cholesterol => cholesterol-ester-13-eicose + CoA | endoplasmic reticulum | 2.3.1.26 | SOAT1 or SOAT2 | -
MAR03706 | cholesterol-ester-13-eicose + H2O => (13Z)-eicosenoic acid + cholesterol + H+ | endoplasmic reticulum | 3.1.1.13 | LIPA or CEL | - Closed in the default model.
MAR03648 | (11Z)-eicosenoyl-CoA + cholesterol => cholesterol-ester-11-eico + CoA | endoplasmic reticulum | 2.3.1.26 | SOAT1 or SOAT2 | -
MAR03707 | cholesterol-ester-11-eico + H2O => cholesterol + cis-gondoic acid + H+ | endoplasmic reticulum | 3.1.1.13 | LIPA or CEL | - Closed in the default model.
MAR03649 | 9-eicosenoyl-CoA + cholesterol => cholesterol-ester-9-eicose + CoA | endoplasmic reticulum | 2.3.1.26 | SOAT1 or SOAT2 | -
MAR03708 | cholesterol-ester-9-eicose + H2O => 9-eicosenoic acid + cholesterol + H+ | endoplasmic reticulum | 3.1.1.13 | LIPA or CEL | - Closed in the default model.
MAR03650 | (8Z,11Z)-eicosadienoyl-CoA + cholesterol => cholesterol-ester-8,11-eico + CoA | endoplasmic reticulum | 2.3.1.26 | SOAT1 or SOAT2 | -
MAR03709 | cholesterol-ester-8,11-eico + H2O => 8,11-eicosadienoic acid + cholesterol + H+ | endoplasmic reticulum | 3.1.1.13 | LIPA or CEL | - Closed in the default model.
MAR03651 | (5Z,8Z,11Z)-eicosatrienoyl-CoA + cholesterol => cholesterol-ester-5,8,11-eico + CoA | endoplasmic reticulum | 2.3.1.26 | SOAT1 or SOAT2 | -
MAR03710 | cholesterol-ester-5,8,11-eico + H2O => cholesterol + H+ + mead acid | endoplasmic reticulum | 3.1.1.13 | LIPA or CEL | - Closed in the default model.
MAR03652 | cholesterol + heneicosanoyl-CoA => cholesterol-ester-heneico + CoA | endoplasmic reticulum | 2.3.1.26 | SOAT1 or SOAT2 | -
MAR03711 | cholesterol-ester-heneico + H2O => cholesterol + H+ + henicosanoic acid | endoplasmic reticulum | 3.1.1.13 | LIPA or CEL | - Closed in the default model.
MAR03653 | cholesterol + docosanoyl-CoA => cholesterol-ester-docosa + CoA | endoplasmic reticulum | 2.3.1.26 | SOAT1 or SOAT2 | -
MAR03712 | cholesterol-ester-docosa + H2O => behenic acid + cholesterol + H+ | endoplasmic reticulum | 3.1.1.13 | LIPA or CEL | - Closed in the default model.
MAR03654 | (13Z)-docosenoyl-CoA + cholesterol => cholesterol-ester-13-docose + CoA | endoplasmic reticulum | 2.3.1.26 | SOAT1 or SOAT2 | -
MAR03713 | cholesterol-ester-13-docose + H2O => cholesterol + cis-erucic acid + H+ | endoplasmic reticulum | 3.1.1.13 | LIPA or CEL | - Closed in the default model.
MAR03655 | (11Z)-docosenoyl-CoA + cholesterol => cholesterol-ester-11-docose + CoA | endoplasmic reticulum | 2.3.1.26 | SOAT1 or SOAT2 | -
MAR03714 | cholesterol-ester-11-docose + H2O => cholesterol + cis-cetoleic acid + H+ | endoplasmic reticulum | 3.1.1.13 | LIPA or CEL | - Closed in the default model.
MAR03656 | cholesterol + tricosanoyl-CoA => cholesterol-ester-trico + CoA | endoplasmic reticulum | 2.3.1.26 | SOAT1 or SOAT2 | -
MAR03715 | cholesterol-ester-trico + H2O => cholesterol + H+ + tricosanoic acid | endoplasmic reticulum | 3.1.1.13 | LIPA or CEL | - Closed in the default model.
MAR03657 | cholesterol + tetracosanoyl-CoA => cholesterol-ester-tetraco + CoA | endoplasmic reticulum | 2.3.1.26 | SOAT1 or SOAT2 | -
MAR03716 | cholesterol-ester-tetraco + H2O => cholesterol + H+ + lignocerate | endoplasmic reticulum | 3.1.1.13 | LIPA or CEL | - Closed in the default model.
MAR03658 | (15Z)-tetracosenoyl-CoA + cholesterol => cholesterol-ester-15-tetra + CoA | endoplasmic reticulum | 2.3.1.26 | SOAT1 or SOAT2 | -
MAR03717 | cholesterol-ester-15-tetra + H2O => cholesterol + H+ + nervonic acid | endoplasmic reticulum | 3.1.1.13 | LIPA or CEL | - Closed in the default model.
MAR03659 | cholesterol + hexacosanoyl-CoA => cholesterol-ester-hexacosa + CoA | endoplasmic reticulum | 2.3.1.26 | SOAT1 or SOAT2 | -
MAR03718 | cholesterol-ester-hexacosa + H2O => cerotic acid + cholesterol + H+ | endoplasmic reticulum | 3.1.1.13 | LIPA or CEL | - Closed in the default model.
MAR03660 | cholesterol + hexacosenoyl-CoA => cholesterol-ester-hexecose + CoA | endoplasmic reticulum | 2.3.1.26 | SOAT1 or SOAT2 | -
MAR03719 | cholesterol-ester-hexecose + H2O => cholesterol + H+ + ximenic acid | endoplasmic reticulum | 3.1.1.13 | LIPA or CEL | - Closed in the default model.
MAR03661 | cholesterol + linolenoyl-CoA => cholesterol-ester-linolen + CoA | endoplasmic reticulum | 2.3.1.26 | SOAT1 or SOAT2 | 2760547, 7822296, 9242919
MAR03720 | cholesterol-ester-linolen + H2O => cholesterol + H+ + linolenate | endoplasmic reticulum | 3.1.1.13 | LIPA or CEL | 11230747, 8112342 Closed in the default model.
MAR03662 | (6Z,9Z,12Z,15Z)-octadecatetraenoyl-CoA + cholesterol => cholesterol-ester-6,9,12,15-octa + CoA | endoplasmic reticulum | 2.3.1.26 | SOAT1 or SOAT2 | -
MAR03721 | cholesterol-ester-6,9,12,15-octa + H2O => cholesterol + H+ + stearidonic acid | endoplasmic reticulum | 3.1.1.13 | LIPA or CEL | - Closed in the default model.
MAR03663 | (8Z,11Z,14Z,17Z)-eicosatetraenoyl-CoA + cholesterol => cholesterol-ester-8,11,14,17-eico + CoA | endoplasmic reticulum | 2.3.1.26 | SOAT1 or SOAT2 | -
MAR03722 | cholesterol-ester-8,11,14,17-eico + H2O => cholesterol + H+ + omega-3-arachidonic acid | endoplasmic reticulum | 3.1.1.13 | LIPA or CEL | - Closed in the default model.
MAR03664 | (5Z,8Z,11Z,14Z,17Z)-eicosapentaenoyl-CoA + cholesterol => cholesterol-ester-5,8,11,14,17-eico + CoA | endoplasmic reticulum | 2.3.1.26 | SOAT1 or SOAT2 | -
MAR03723 | cholesterol-ester-5,8,11,14,17-eico + H2O => cholesterol + EPA + H+ | endoplasmic reticulum | 3.1.1.13 | LIPA or CEL | - Closed in the default model.
MAR03665 | (7Z,10Z,13Z,16Z,19Z)-docosapentaenoyl-CoA + cholesterol => cholesterol-ester-7,10,13,16,19-docosa + CoA | endoplasmic reticulum | 2.3.1.26 | SOAT1 or SOAT2 | -
MAR03724 | cholesterol-ester-7,10,13,16,19-docosa + H2O => cholesterol + DPA + H+ | endoplasmic reticulum | 3.1.1.13 | LIPA or CEL | - Closed in the default model.
MAR03666 | (9Z,12Z,15Z,18Z,21Z)-tetracosapentaenoyl-CoA + cholesterol => cholesterol-ester-9,12,15,18,21-tetra + CoA | endoplasmic reticulum | 2.3.1.26 | SOAT1 or SOAT2 | -
MAR03725 | cholesterol-ester-9,12,15,18,21-tetra + H2O => (9Z,12Z,15Z,18Z,21Z)-TPA + cholesterol + H+ | endoplasmic reticulum | 3.1.1.13 | LIPA or CEL | - Closed in the default model.
MAR03667 | (6Z,9Z,12Z,15Z,18Z,21Z)-tetracosahexaenoyl-CoA + cholesterol => cholesterol-ester-6,9,12,15,18,21-tetra + CoA | endoplasmic reticulum | 2.3.1.26 | SOAT1 or SOAT2 | -
MAR03726 | cholesterol-ester-6,9,12,15,18,21-tetra + H2O => (6Z,9Z,12Z,15Z,18Z,21Z)-THA + cholesterol + H+ | endoplasmic reticulum | 3.1.1.13 | LIPA or CEL | - Closed in the default model.
MAR03668 | (4Z,7Z,10Z,13Z,16Z,19Z)-docosahexaenoyl-CoA + cholesterol => cholesterol-ester-4,7,10,13,16,19-doco + CoA | endoplasmic reticulum | 2.3.1.26 | SOAT1 or SOAT2 | -
MAR03727 | cholesterol-ester-4,7,10,13,16,19-doco + H2O => cholesterol + DHA + H+ | endoplasmic reticulum | 3.1.1.13 | LIPA or CEL | - Closed in the default model.
MAR03669 | (11Z,14Z,17Z)-eicosatrienoyl-CoA + cholesterol => cholesterol-ester-11,14,17-eico + CoA | endoplasmic reticulum | 2.3.1.26 | SOAT1 or SOAT2 | -
MAR03728 | cholesterol-ester-11,14,17-eico + H2O => (11Z,14Z,17Z)-eicosatrienoic acid + cholesterol + H+ | endoplasmic reticulum | 3.1.1.13 | LIPA or CEL | - Closed in the default model.
MAR03670 | 13,16,19-docosatrienoyl-CoA + cholesterol => cholesterol-ester-13,16,19-doco + CoA | endoplasmic reticulum | 2.3.1.26 | SOAT1 or SOAT2 | -
MAR03729 | cholesterol-ester-13,16,19-doco + H2O => 13,16,19-docosatrienoic acid + cholesterol + H+ | endoplasmic reticulum | 3.1.1.13 | LIPA or CEL | - Closed in the default model.
MAR03671 | 10,13,16,19-docosatetraenoyl-CoA + cholesterol => cholesterol-ester-10,13,16,19-docosa + CoA | endoplasmic reticulum | 2.3.1.26 | SOAT1 or SOAT2 | -
MAR03672 | 12,15,18,21-tetracosatetraenoyl-CoA + cholesterol => cholesterol-ester-12,15,18,21-tetracosa + CoA | endoplasmic reticulum | 2.3.1.26 | SOAT1 or SOAT2 | -
MAR03673 | cholesterol + linoleoyl-CoA => cholesterol-ester-lin + CoA | endoplasmic reticulum | 2.3.1.26 | SOAT1 or SOAT2 | 2760547, 7822296, 9242919
MAR03732 | cholesterol-ester-lin + H2O => cholesterol + H+ + linoleate | endoplasmic reticulum | 3.1.1.13 | LIPA or CEL | 11230747, 8112342 Closed in the default model.
MAR03674 | cholesterol + gamma-linolenoyl-CoA => cholesterol-ester-gamma-lin + CoA | endoplasmic reticulum | 2.3.1.26 | SOAT1 or SOAT2 | 2760547, 7822296, 9242919
MAR03733 | cholesterol-ester-gamma-lin + H2O => cholesterol + gamma-linolenate + H+ | endoplasmic reticulum | 3.1.1.13 | LIPA or CEL | 11230747, 8112342 Closed in the default model.
MAR03675 | cholesterol + dihomo-gamma-linolenoyl-CoA => cholesterol-ester-dihomo-gamma + CoA | endoplasmic reticulum | 2.3.1.26 | SOAT1 or SOAT2 | -
MAR03734 | cholesterol-ester-dihomo-gamma + H2O => cholesterol + dihomo-gamma-linolenate + H+ | endoplasmic reticulum | 3.1.1.13 | LIPA or CEL | - Closed in the default model.
MAR03676 | arachidonyl-CoA + cholesterol => cholesterol-ester-arach + CoA | endoplasmic reticulum | 2.3.1.26 | SOAT1 or SOAT2 | 2760547, 7822296, 9242919
MAR03735 | cholesterol-ester-arach + H2O => arachidonate + cholesterol + H+ | endoplasmic reticulum | 3.1.1.13 | LIPA or CEL | 11230747, 8112342 Closed in the default model.
MAR03677 | (7Z,10Z,13Z,16Z)-docosatetraenoyl-CoA + cholesterol => cholesterol-ester-7,10,13,16-docosa + CoA | endoplasmic reticulum | 2.3.1.26 | SOAT1 or SOAT2 | -
MAR03736 | cholesterol-ester-7,10,13,16-docosa + H2O => adrenic acid + cholesterol + H+ | endoplasmic reticulum | 3.1.1.13 | LIPA or CEL | - Closed in the default model.
MAR03678 | (9Z,12Z,15Z,18Z)-tetracosatetraenoyl-CoA + cholesterol => cholesterol-ester-9,12,15,18-tetraco + CoA | endoplasmic reticulum | 2.3.1.26 | SOAT1 or SOAT2 | -
MAR03737 | cholesterol-ester-9,12,15,18-tetraco + H2O => (9Z,12Z,15Z,18Z)-TTA + cholesterol + H+ | endoplasmic reticulum | 3.1.1.13 | LIPA or CEL | - Closed in the default model.
MAR03679 | (6Z,9Z,12Z,15Z,18Z)-tetracosapentaenoyl-CoA + cholesterol => cholesterol-ester-6,9,12,15,18-tetraco + CoA | endoplasmic reticulum | 2.3.1.26 | SOAT1 or SOAT2 | -
MAR03738 | cholesterol-ester-6,9,12,15,18-tetraco + H2O => (6Z,9Z,12Z,15Z,18Z)-TPA + cholesterol + H+ | endoplasmic reticulum | 3.1.1.13 | LIPA or CEL | - Closed in the default model.
MAR03680 | (4Z,7Z,10Z,13Z,16Z)-docosapentaenoyl-CoA + cholesterol => cholesterol-ester-4,7,10,13,16-docosa + CoA | endoplasmic reticulum | 2.3.1.26 | SOAT1 or SOAT2 | -
MAR03739 | cholesterol-ester-4,7,10,13,16-docosa + H2O => (4Z,7Z,10Z,13Z,16Z)-DPA + cholesterol + H+ | endoplasmic reticulum | 3.1.1.13 | LIPA or CEL | - Closed in the default model.
MAR03681 | (11Z,14Z)-eicosadienoyl-CoA + cholesterol => cholesterol-ester-11,14-eicosa + CoA | endoplasmic reticulum | 2.3.1.26 | SOAT1 or SOAT2 | -
MAR03740 | cholesterol-ester-11,14-eicosa + H2O => (11Z,14Z)-eicosadienoic acid + cholesterol + H+ | endoplasmic reticulum | 3.1.1.13 | LIPA or CEL | - Closed in the default model.
MAR03682 | (13Z,16Z)-docosadienoyl-CoA + cholesterol => cholesterol-ester-13,16-docosa + CoA | endoplasmic reticulum | 2.3.1.26 | SOAT1 or SOAT2 | -
MAR03741 | cholesterol-ester-13,16-docosa + H2O => (13Z,16Z)-docosadienoic acid + cholesterol + H+ | endoplasmic reticulum | 3.1.1.13 | LIPA or CEL | - Closed in the default model.
MAR03683 | 10,13,16-docosatrienoyl-CoA + cholesterol => cholesterol-ester-10,13,16-docosa + CoA | endoplasmic reticulum | 2.3.1.26 | SOAT1 or SOAT2 | -

Genes: LIPA, CEL, SOAT1, SOAT2